Pathway: Bacterial secretion system - Bacillus sp. SD-4
KEGG pathway basd03070
Organism: Bacillus sp. SD-4 (Prokaryotes > Bacteria > Bacilli > Bacillus)
Derived from the reference map by orthology, which does not show that the pathway is active here.
Class: Environmental Information Processing > Membrane transport

Gram-negative bacteria secrete a wide range of proteins whose functions include biogenesis of organelles, such as pilli and flagella, nutrient acquisition, virulence, and efflux of drugs and other toxins. Six distinct secretion systems have been shown to mediate protein export through the inner and outer membranes of Gram-negative bacteria. These pathways are highly conserved throughout the Gram-negative bacterial species. In Gram-positive bacteria, secreted proteins are commonly translocated across the single membrane by the Sec pathway or the two-arginine (Tat) pathway.

## Genes
secDF (LCG60_03145): (GenBank) protein translocase subunit SecDF [K12257]
secE (LCG60_26550): (GenBank) preprotein translocase subunit SecE [K03073]
secG (LCG60_18575): (GenBank) preprotein translocase subunit SecG [K03075]
secY (LCG60_09155): (GenBank) preprotein translocase subunit SecY [K03076]
secY (LCG60_26375): (GenBank) preprotein translocase subunit SecY [K03076]
yajC (LCG60_03170): (GenBank) preprotein translocase subunit YajC [K03210]
yidC (LCG60_18225): (GenBank) membrane protein insertase YidC [K03217]
spoIIIJ (LCG60_22815): (GenBank) YidC family membrane integrase SpoIIIJ [K03217]
secA (LCG60_18860): (GenBank) preprotein translocase subunit SecA [K03070; EC 7.4.2.8]
ftsY (LCG60_00330): (GenBank) signal recognition particle-docking protein FtsY [K03110]
ffh (LCG60_00320): (GenBank) signal recognition particle protein [K03106; EC 3.6.5.4]
LCG60_11460: twin-arginine translocase TatA/TatE family subunit [K03116]
tatC (LCG60_11455): (GenBank) twin-arginine translocase subunit TatC [K03118]
